One subsystem of Model Exported from COBRA Toolbox (emilpaulitz/PCM), a genome-scale metabolic model of an organism or community that the file does not name: 3 reactions and 11 genes.

reaction | equation | compartment | EC | gene rule | PMID
L-Phenylalanine:2-oxoglutarate aminotransferase | alpha-Ketoglutarate, 2-Oxoglutarate + Phenylalanine <=> Glutamate + Phenylpyruvate | chloroplast | 2.6.1.1, 2.6.1.9 | LOC25481947 or lcl_NC_053042.1_prot_XP_013465824.1_359 | -
phenylpyruvate carboxy-lyase (phenylacetaldehyde-forming) | H+, proton + Phenylpyruvate => CO2, carbon dioxide + Phenylacetaldehyde | chloroplast | 4.1.1.43 | Potri.006G102500 or Potri.017G151900 or Potri.009G073700 or Potri.016G120100 or Potri.011G064000 or Potri.T102400 or Potri.T143400 or Potri.004G054100 | -
phenylethylalcohol:NAD+ oxidoreductase | Nicotinamide adenine dinucleotide + Phenylethyl alcohol <=> Nicotinamide adenine dinucleotide - reduced + H+, proton + Phenylacetaldehyde | chloroplast | 1.1.1.90 | lcl_NC_053044.1_prot_XP_003601820.1_3784 | -

Genes: LOC25481947, lcl_NC_053042.1_prot_XP_013465824.1_359, lcl_NC_053044.1_prot_XP_003601820.1_3784, Potri.006G102500, Potri.017G151900, Potri.009G073700, Potri.016G120100, Potri.011G064000, Potri.T102400, Potri.T143400, Potri.004G054100

Subsystem: MetaCyc:L-phenylalanine degradation III